Pathway: Metabolic pathways - Plasmodium falciparum Dd2 (part 2 of 3)
KEGG pathway pfd01100
Organism: Plasmodium falciparum Dd2 (Eukaryotes > Protists > Alveolates > Apicomplexans)
The steps and any description are KEGG's general ones. This genome's genes are matched to them by orthology.

Pyrimidine deoxyribonucleotide biosynthesis, UDP => dTTP (module M00938, partly present):
Step 4: dUMP <=> dTMP. dUMP + 5,10-Methylenetetrahydrofolate <=> Dihydrofolate + dTMP (R02101, EC 2.1.1.45). Catalysed by dihydrofolate reductase / thymidylate synthase: PFDG_04158.
Step 5: dTMP <=> dTDP. ATP + dTMP <=> ADP + dTDP (R02094, EC 2.7.4.9). Catalysed by dTMP kinase: PFDG_01786.
Step 6: dTDP <=> dTTP. ATP + dTDP <=> ADP + dTTP (R02093, EC 2.7.4.6). Catalysed by nucleoside-diphosphate kinase: PFDG_00233, PFDG_03244.

Adenine ribonucleotide biosynthesis, IMP => ADP,ATP (module M00049, partly present):
Step 1: IMP <=> N6-(1,2-Dicarboxyethyl)-AMP. Reaction R01135. No gene is listed for this step.
Step 2: N6-(1,2-Dicarboxyethyl)-AMP <=> AMP. N6-(1,2-Dicarboxyethyl)-AMP <=> Fumarate + AMP (R01083, EC 4.3.2.2). Catalysed by adenylosuccinate lyase: PFDG_00054.
Step 3: AMP <=> ADP. ATP + AMP <=> 2 ADP (R00127, EC 2.7.4.3). Catalysed by adenylate kinase: PFDG_00869, PFDG_04800; adenylate kinase: PFDG_03889.
Step 4: ADP <=> ATP. ATP + NDP <=> ADP + Nucleoside triphosphate (R00331, EC 2.7.4.6). Catalysed by nucleoside-diphosphate kinase: PFDG_00233, PFDG_03244.

C4-dicarboxylic acid cycle, phosphoenolpyruvate carboxykinase type (module M00170, partly present):
Step 1: Phosphoenolpyruvate <=> Oxaloacetate. Orthophosphate + Oxaloacetate <=> H2O + Phosphoenolpyruvate + CO2 (R00345, EC 4.1.1.31). Catalysed by phosphoenolpyruvate carboxylase: PFDG_03443.
Step 2: Oxaloacetate <=> L-Aspartate. L-Aspartate + 2-Oxoglutarate <=> Oxaloacetate + L-Glutamate (R00355, EC 2.6.1.1). Catalysed by aspartate aminotransferase, mitochondrial: PFDG_01318.
Step 3: L-Aspartate <=> Oxaloacetate. Reaction R00355 (PFDG_01318), as in step 2 of module M00170.
Step 4: Oxaloacetate <=> Phosphoenolpyruvate. ATP + Oxaloacetate <=> ADP + Phosphoenolpyruvate + CO2 (R00341, EC 4.1.1.49). Catalysed by phosphoenolpyruvate carboxykinase (ATP): PFDG_01662.

Glycine cleavage system (module M00621, partly present):
Step 1: Glycine + Lipoylprotein <=> [Protein]-S8-aminomethyldihydrolipoyllysine + CO2. Reaction R03425. No gene is listed for this step.
Step 2: [Protein]-S8-aminomethyldihydrolipoyllysine + Tetrahydrofolate <=> Dihydrolipoylprotein + 5,10-Methylenetetrahydrofolate + Ammonia (R04125, EC 2.1.2.10). Catalysed by glycine cleavage system T protein (aminomethyltransferase): PFDG_03397.
Step 3: Dihydrolipoylprotein <=> Lipoylprotein. Dihydrolipoylprotein + NAD+ <=> Lipoylprotein + NADH + H+ (R03815, EC 1.8.1.4). Catalysed by dihydrolipoyl dehydrogenase: PFDG_01826, PFDG_01917.
Step 4: From the substrate of step 2: Glycine + Tetrahydrofolate <=> Ammonia + 5,10-Methylenetetrahydrofolate. Glycine + Tetrahydrofolate + NAD+ <=> 5,10-Methylenetetrahydrofolate + Ammonia + CO2 + NADH + H+ (R01221, EC 1.4.1.27). Catalysed by dihydrolipoyl dehydrogenase: PFDG_01826, PFDG_01917; glycine cleavage system T protein (aminomethyltransferase): PFDG_03397.

Fatty acid biosynthesis, initiation (module M00082, partly present):
Step 1: Acetyl-CoA <=> Malonyl-CoA. ATP + Acetyl-CoA + HCO3- <=> ADP + Orthophosphate + Malonyl-CoA (R00742, EC 6.4.1.2). Catalysed by acetyl-CoA carboxylase / biotin carboxylase 1: PFDG_02111.
Step 2: Malonyl-CoA <=> Malonyl-[acyl-carrier protein]. Malonyl-CoA + Acyl-carrier protein <=> CoA + Malonyl-[acyl-carrier protein] (R01626, EC 2.3.1.39). Catalysed by [acyl-carrier-protein] S-malonyltransferase: PFDG_00421.
Step 3: From the substrate of step 1: Acetyl-CoA <=> Acetyl-[acyl-carrier protein]. Reaction R01624. No gene is listed for this step.
Step 4: Acetyl-[acyl-carrier protein] + Malonyl-[acyl-carrier protein] <=> Acetoacetyl-[acp]. Reaction R04355 (PFDG_01415), as in step 1 of module M00083.

Lipoic acid biosynthesis, plants and bacteria, octanoyl-ACP => dihydrolipoyl-E2/H (module M00881, partly present):
Step 1: Octanoyl-[acp] <=> [Lipoyl-carrier protein E2]-N6-octanoyl-L-lysine. Octanoyl-[acp] + Lipoyl-carrier protein E2 <=> [Lipoyl-carrier protein E2]-N6-octanoyl-L-lysine + Acyl-carrier protein (R12427, EC 2.3.1.181). Catalysed by lipoyl-AMP:Nepsilon-lysine lipoyltransferase / lipoyl(octanoyl) transferase: PFDG_03787.
Step 2: [Lipoyl-carrier protein E2]-N6-octanoyl-L-lysine <=> Enzyme N6-(dihydrolipoyl)lysine. [Lipoyl-carrier protein E2]-N6-octanoyl-L-lysine + [Fe-S] cluster scaffold protein carrying a [4Fe-4S]2+ cluster + 2 S-Adenosyl-L-methionine + 2 Reduced [2Fe-2S] ferredoxin + 8 H+ <=> Enzyme N6-(dihydrolipoyl)lysine + [Fe-S] cluster scaffold protein + 2 Hydrogen sulfide + 4 Fe2+ + 2 L-Methionine + 2 5'-Deoxyadenosine + 2 Oxidized [2Fe-2S] ferredoxin (R12423, EC 2.8.1.8). Catalysed by lipoyl synthase: PFDG_04038.
Step 3: From the substrate of step 1: Octanoyl-[acp] <=> [Glycine cleavage system H]-N6-octanoyl-L-lysine. Reaction R12428. No gene is listed for this step.
Step 4: [Glycine cleavage system H]-N6-octanoyl-L-lysine <=> Dihydrolipoylprotein. [Glycine cleavage system H]-N6-octanoyl-L-lysine + [Fe-S] cluster scaffold protein carrying a [4Fe-4S]2+ cluster + 2 S-Adenosyl-L-methionine + 2 Reduced [2Fe-2S] ferredoxin + 8 H+ <=> Dihydrolipoylprotein + [Fe-S] cluster scaffold protein + 2 Hydrogen sulfide + 4 Fe2+ + 2 L-Methionine + 2 5'-Deoxyadenosine + 2 Oxidized [2Fe-2S] ferredoxin (R12424, EC 2.8.1.8). Catalysed by lipoyl synthase: PFDG_04038.

UDP-GlcNAc biosynthesis, eukaryotes, Fru-6P => UDP-GlcNAc (module M00892, partly present):
Step 1: D-Fructose 6-phosphate <=> D-Glucosamine 6-phosphate. L-Glutamine + D-Fructose 6-phosphate <=> L-Glutamate + D-Glucosamine 6-phosphate (R00768, EC 2.6.1.16). Catalysed by glutamine---fructose-6-phosphate transaminase (isomerizing): PFDG_00688.
Step 2: D-Glucosamine 6-phosphate <=> N-Acetyl-D-glucosamine 6-phosphate. Reaction R02058. No gene is listed for this step.
Step 3: N-Acetyl-D-glucosamine 6-phosphate <=> N-Acetyl-alpha-D-glucosamine 1-phosphate (R08193, EC 5.4.2.3). Catalysed by phosphoacetylglucosamine mutase: PFDG_01162.
Step 4: N-Acetyl-alpha-D-glucosamine 1-phosphate <=> UDP-N-acetyl-alpha-D-glucosamine. UTP + N-Acetyl-alpha-D-glucosamine 1-phosphate <=> Diphosphate + UDP-N-acetyl-alpha-D-glucosamine (R00416, EC 2.7.7.23). Catalysed by UDP-N-acetylglucosamine/UDP-N-acetylgalactosamine diphosphorylase: PFDG_02718.

Proline metabolism (module M00972, partly present):
Step 1: L-Ornithine <=> L-Glutamate 5-semialdehyde. L-Ornithine + 2-Oxoglutarate <=> L-Glutamate 5-semialdehyde + L-Glutamate (R00667, EC 2.6.1.13). Catalysed by ornithine--oxo-acid transaminase: PFDG_00902.
Step 2: L-Glutamate 5-semialdehyde <=> (S)-1-Pyrroline-5-carboxylate. L-Glutamate 5-semialdehyde <=> (S)-1-Pyrroline-5-carboxylate + H2O (R03314). Non-enzymatic.
Step 3: (S)-1-Pyrroline-5-carboxylate <=> L-Proline. L-Proline + NAD+ <=> (S)-1-Pyrroline-5-carboxylate + NADH + H+ (R01248, EC 1.5.1.2). Catalysed by pyrroline-5-carboxylate reductase: PFDG_00683. Alternatively: L-Proline + NADP+ <=> (S)-1-Pyrroline-5-carboxylate + NADPH + H+ (R01251, EC 1.5.1.2). Catalysed by pyrroline-5-carboxylate reductase: PFDG_00683.
Step 4: L-Proline <=> (S)-1-Pyrroline-5-carboxylate. Reaction R01253. No gene is listed for this step.

Methionine degradation (module M00035, partly present):
Step 1: L-Methionine <=> S-Adenosyl-L-methionine. Reaction R00177. No gene is listed for this step.
Step 2: S-Adenosyl-L-methionine <=> S-Adenosyl-L-homocysteine. S-Adenosyl-L-methionine + DNA cytosine <=> S-Adenosyl-L-homocysteine + 5-Methylcytosine in DNA (R04858, EC 2.1.1.37). Catalysed by DNA (cytosine-5)-methyltransferase 1: PFDG_00128.
Step 3: S-Adenosyl-L-homocysteine <=> L-Homocysteine. S-Adenosyl-L-homocysteine + H2O <=> Adenosine + L-Homocysteine (R00192, EC 3.13.2.1). Catalysed by adenosylhomocysteinase: PFDG_01484.
Step 4: L-Serine + L-Homocysteine <=> L-Cystathionine. Reaction R01290. No gene is listed for this step.

Inositol phosphate metabolism, PI=> PIP2 => Ins(1,4,5)P3 => Ins(1,3,4,5)P4 (module M00130, partly present):
Step 1: 1-Phosphatidyl-D-myo-inositol <=> 1-Phosphatidyl-1D-myo-inositol 4-phosphate. ATP + 1-Phosphatidyl-D-myo-inositol <=> ADP + 1-Phosphatidyl-1D-myo-inositol 4-phosphate (R03361, EC 2.7.1.67). Catalysed by phosphatidylinositol 4-kinase B: PFDG_00292.
Step 2: 1-Phosphatidyl-1D-myo-inositol 4-phosphate <=> 1-Phosphatidyl-D-myo-inositol 4,5-bisphosphate. ATP + 1-Phosphatidyl-1D-myo-inositol 4-phosphate <=> ADP + 1-Phosphatidyl-D-myo-inositol 4,5-bisphosphate (R03469, EC 2.7.1.68). Catalysed by 1-phosphatidylinositol-4-phosphate 5-kinase: PFDG_01096.
Step 3: 1-Phosphatidyl-D-myo-inositol 4,5-bisphosphate <=> D-myo-Inositol 1,4,5-trisphosphate. Reaction R03435. No gene is listed for this step.
Step 4: D-myo-Inositol 1,4,5-trisphosphate <=> 1D-myo-Inositol 1,3,4,5-tetrakisphosphate. Reaction R03433. No gene is listed for this step.

Glutathione biosynthesis, glutamate => glutathione (module M00118, partly present):
Step 1: L-Glutamate <=> gamma-L-Glutamyl-L-cysteine. ATP + L-Glutamate + L-Cysteine <=> ADP + Orthophosphate + gamma-L-Glutamyl-L-cysteine (R00894, EC 6.3.2.2). Catalysed by glutamate---cysteine ligase catalytic subunit: PFDG_00741.
Step 2: gamma-L-Glutamyl-L-cysteine <=> Glutathione. ATP + gamma-L-Glutamyl-L-cysteine + Glycine <=> ADP + Orthophosphate + Glutathione (R00497, EC 6.3.2.3). Catalysed by glutathione synthase: PFDG_04186.

Triacylglycerol biosynthesis (module M00089, partly present):
Step 1: sn-Glycerol 3-phosphate <=> 1-Acyl-sn-glycerol 3-phosphate. Reaction R00851. No gene is listed for this step.
Step 2: 1-Acyl-sn-glycerol 3-phosphate <=> Phosphatidate. Reaction R02241. No gene is listed for this step.
Step 3: Phosphatidate <=> 1,2-Diacyl-sn-glycerol. Phosphatidate + H2O <=> 1,2-Diacyl-sn-glycerol + Orthophosphate (R02239, EC 3.1.3.4). Catalysed by phosphatidate phosphatase LPIN: PFDG_02348.
Step 4: 1,2-Diacyl-sn-glycerol <=> Triacylglycerol. Triacylglycerol + CoA <=> 1,2-Diacyl-sn-glycerol + Acyl-CoA (R02251, EC 2.3.1.20). Catalysed by diacylglycerol O-acyltransferase 1: PFDG_00612.

Thiamine salvage pathway, HMP/HET => TMP (module M00899, partly present):
Step 1: 5-(2-Hydroxyethyl)-4-methylthiazole <=> 4-Methyl-5-(2-phosphooxyethyl)thiazole. ATP + 5-(2-Hydroxyethyl)-4-methylthiazole <=> ADP + 4-Methyl-5-(2-phosphooxyethyl)thiazole (R04448, EC 2.7.1.50). Catalysed by hydroxyethylthiazole kinase: PFDG_02793.
Step 2: New starting compound: 4-Amino-5-hydroxymethyl-2-methylpyrimidine <=> 4-Amino-2-methyl-5-(phosphooxymethyl)pyrimidine. Reaction R03471. No gene is listed for this step.
Step 3: 4-Amino-2-methyl-5-(phosphooxymethyl)pyrimidine <=> 4-Amino-5-hydroxymethyl-2-methylpyrimidine diphosphate. Reaction R04509. No gene is listed for this step.
Step 4: 4-Amino-5-hydroxymethyl-2-methylpyrimidine diphosphate + 4-Methyl-5-(2-phosphooxyethyl)thiazole <=> Thiamin monophosphate. 4-Amino-5-hydroxymethyl-2-methylpyrimidine diphosphate + 4-Methyl-5-(2-phosphooxyethyl)thiazole <=> Diphosphate + Thiamin monophosphate (R03223, EC 2.5.1.3). Catalysed by thiamine-phosphate pyrophosphorylase: PFDG_00771.

GDP-Man biosynthesis, Man => GDP-Man (module M01015, partly present):
Step 1: D-Mannose <=> D-Mannose 6-phosphate. ATP + D-Mannose <=> ADP + D-Mannose 6-phosphate (R01326, EC 2.7.1.1). Catalysed by hexokinase: PFDG_04244.
Step 2: D-Mannose 6-phosphate <=> D-Mannose 1-phosphate. Reaction R01818. No gene is listed for this step.
Step 3: D-Mannose 1-phosphate <=> GDP-mannose. GTP + D-Mannose 1-phosphate <=> Diphosphate + GDP-mannose (R00885, EC 2.7.7.13). Catalysed by mannose-1-phosphate guanylyltransferase: PFDG_03964.

Further reactions:
- 3-Oxohexanoyl-CoA <=> Butanoyl-CoA + Acetyl-CoA. Acetyl-CoA + Butanoyl-CoA <=> CoA + 3-Oxohexanoyl-CoA (R01177, EC 2.3.1.9). Catalysed by acetyl-CoA C-acetyltransferase: PFDG_01010.
- Acetoacetyl-CoA <=> Acetyl-CoA. 2 Acetyl-CoA <=> CoA + Acetoacetyl-CoA (R00238, EC 2.3.1.9). Catalysed by acetyl-CoA C-acetyltransferase: PFDG_01010.
- N-Acetyl-D-glucosaminyldiphosphodolichol <=> N,N'-Chitobiosyldiphosphodolichol. UDP-N-acetyl-D-glucosamine + N-Acetyl-D-glucosaminyldiphosphodolichol <=> UDP + N,N'-Chitobiosyldiphosphodolichol (R05970, EC 2.4.1.141). Catalysed by beta-1,4-N-acetylglucosaminyltransferase: PFDG_00892; beta-1,4-N-acetylglucosaminyltransferase: PFDG_02193.
- 2-Oxoglutarate <=> L-Glutamate. L-Glutamate + NADP+ + H2O <=> 2-Oxoglutarate + Ammonia + NADPH + H+ (R00248, EC 1.4.1.4). Catalysed by glutamate dehydrogenase (NADP+): PFDG_00557, PFDG_00941.
- D-Erythrose 4-phosphate + Glycerone phosphate <=> Sedoheptulose 1,7-bisphosphate. Sedoheptulose 1,7-bisphosphate <=> Glycerone phosphate + D-Erythrose 4-phosphate (R01829, EC 4.1.2.13). Catalysed by fructose-bisphosphate aldolase, class I: PFDG_04161.
- Dihydropteroate <=> Dihydrofolate. ATP + Dihydropteroate + L-Glutamate <=> ADP + Orthophosphate + Dihydrofolate (R02237, EC 6.3.2.12, 6.3.2.17). Catalysed by dihydrofolate synthase / folylpolyglutamate synthase: PFDG_03223.
- Dihydrofolate <=> Tetrahydrofolate. Tetrahydrofolate + NAD+ <=> Dihydrofolate + NADH + H+ (R00936, EC 1.5.1.3). Catalysed by dihydrofolate reductase / thymidylate synthase: PFDG_04158.
- Dihydrofolate <=> Tetrahydrofolate. Tetrahydrofolate + NADP+ <=> Dihydrofolate + NADPH + H+ (R00939, EC 1.5.1.3). Catalysed by dihydrofolate reductase / thymidylate synthase: PFDG_04158.
- 1-(5'-Phosphoribosyl)-5-amino-4-(N-succinocarboxamide)-imidazole <=> 1-(5'-Phosphoribosyl)-5-amino-4-imidazolecarboxamide. 1-(5'-Phosphoribosyl)-5-amino-4-(N-succinocarboxamide)-imidazole <=> Fumarate + 1-(5'-Phosphoribosyl)-5-amino-4-imidazolecarboxamide (R04559, EC 4.3.2.2). Catalysed by adenylosuccinate lyase: PFDG_00054.
- Glycine <=> L-Serine. 5,10-Methylenetetrahydrofolate + Glycine + H2O <=> Tetrahydrofolate + L-Serine (R00945, EC 2.1.2.1). Catalysed by glycine hydroxymethyltransferase: PFDG_00016.
- 7,8-Dihydroneopterin 3'-triphosphate <=> 6-(Hydroxymethyl)-7,8-dihydropterin. 7,8-Dihydroneopterin 3'-triphosphate <=> 6-(Hydroxymethyl)-7,8-dihydropterin + Glycolaldehyde triphosphate (R11719, EC 4.1.2.60). Catalysed by dihydroneopterin triphosphate aldolase (PTPS-III) / 6-pyruvoyltetrahydropterin synthase: PFDG_00795.
- Uridine <=> alpha-D-Ribose 1-phosphate. Uridine + Orthophosphate <=> Uracil + alpha-D-Ribose 1-phosphate (R01876, EC 2.4.2.3). Catalysed by uridine phosphorylase: PFDG_03772.
- 4-Amino-5-hydroxymethyl-2-methylpyrimidine diphosphate + 2-(2-Carboxy-4-methylthiazol-5-yl)ethyl phosphate <=> Thiamin monophosphate. 4-Amino-5-hydroxymethyl-2-methylpyrimidine diphosphate + 2-(2-Carboxy-4-methylthiazol-5-yl)ethyl phosphate <=> Thiamin monophosphate + Diphosphate + CO2 (R10712, EC 2.5.1.3). Catalysed by thiamine-phosphate pyrophosphorylase: PFDG_00771.
- 1-Phosphatidyl-D-myo-inositol <=> (GlcNAc)1 (Ino-P)1. UDP-N-acetyl-D-glucosamine + 1-Phosphatidyl-D-myo-inositol <=> UDP + G00143 (R05916, EC 2.4.1.198). Catalysed by phosphatidylinositol N-acetylglucosaminyltransferase subunit A: PFDG_02018; phosphatidylinositol N-acetylglucosaminyltransferase subunit P: PFDG_02366.
- (GlcNAc)1 (Ino-P)1 <=> (GlcN)1 (Ino-P)1. G00143 + H2O <=> G00144 + Acetate (R05917, EC 3.5.1.89). Catalysed by N-acetylglucosaminylphosphatidylinositol deacetylase: PFDG_04448.
- (GlcN)1 (Ino(acyl)-P)1 <=> (GlcN)1 (Ino(acyl)-P)1 (Man)1. Dolichyl phosphate D-mannose + G00145 <=> Dolichyl phosphate + G00146 (R05919, EC 2.4.1.-). Catalysed by GPI mannosyltransferase 1 subunit M: PFDG_00779.
- (GlcN)1 (Ino(acyl)-P)1 (Man)2 (EtN)1 (P)1 <=> (GlcN)1 (Ino(acyl)-P)1 (Man)3 (EtN)1 (P)1. Dolichyl phosphate D-mannose + G00148 <=> Dolichyl phosphate + G00149 (R05922, EC 2.4.1.-). Catalysed by GPI mannosyltransferase 3: PFDG_02840.
- 2-Methoxy-6-all-trans-polyprenyl-1,4-benzoquinol <=> 5-Methoxy-2-methyl-3-(all-trans-polyprenyl)benzene-1,4-diol. S-Adenosyl-L-methionine + 2-Methoxy-6-all-trans-polyprenyl-1,4-benzoquinol <=> S-Adenosyl-L-homocysteine + 5-Methoxy-2-methyl-3-(all-trans-polyprenyl)benzene-1,4-diol (R09737, EC 2.1.1.201). Catalysed by 2-methoxy-6-polyprenyl-1,4-benzoquinol methylase: PFDG_01321.
- Coproporphyrinogen III <=> Coproporphyrin III. Coproporphyrinogen III + 3 Oxygen <=> Coproporphyrin III + 3 Hydrogen peroxide (R04178, EC 1.3.3.15). Catalysed by protoporphyrinogen/coproporphyrinogen III oxidase: PFDG_02934.
- Deamino-NAD+ <=> NAD+. ATP + Deamino-NAD+ + L-Glutamine + H2O <=> AMP + Diphosphate + NAD+ + L-Glutamate (R00257, EC 6.3.5.1). Catalysed by NAD+ synthase (glutamine-hydrolysing): PFDG_02548.
- 3-Methoxy-4-hydroxy-5-polyprenylbenzoate <=> 2-Polyprenyl-6-methoxyphenol. 3-Methoxy-4-hydroxy-5-polyprenylbenzoate <=> 2-Polyprenyl-6-methoxyphenol + CO2 (R08772, EC 4.1.1.130). Catalysed by 4-hydroxy-3-methoxy-5-polyprenylbenzoate decarboxylase: PFDG_03380.
- 4-Methyl-2-oxopentanoate + Thiamin diphosphate <=> 3-Methyl-1-hydroxybutyl-ThPP + CO2 (R07601, EC 1.2.4.4). Catalysed by 2-oxoisovalerate dehydrogenase E1 component subunit alpha: PFDG_00426; 2-oxoisovalerate dehydrogenase E1 component subunit beta: PFDG_02699.
- 3-Methyl-1-hydroxybutyl-ThPP + Enzyme N6-(lipoyl)lysine <=> [Dihydrolipoyllysine-residue (2-methylpropanoyl)transferase] S-(3-methylbutanoyl)dihydrolipoyllysine + Thiamin diphosphate (R07602, EC 1.2.4.4). Catalysed by 2-oxoisovalerate dehydrogenase E1 component subunit alpha: PFDG_00426; 2-oxoisovalerate dehydrogenase E1 component subunit beta: PFDG_02699.
- [Dihydrolipoyllysine-residue (2-methylpropanoyl)transferase] S-(3-methylbutanoyl)dihydrolipoyllysine <=> 3-Methylbutanoyl-CoA + Enzyme N6-(dihydrolipoyl)lysine. 3-Methylbutanoyl-CoA + Enzyme N6-(dihydrolipoyl)lysine <=> CoA + [Dihydrolipoyllysine-residue (2-methylpropanoyl)transferase] S-(3-methylbutanoyl)dihydrolipoyllysine (R04097, EC 2.3.1.168). Catalysed by 2-oxoisovalerate dehydrogenase E2 component (dihydrolipoyl transacylase): PFDG_01729.
- (R)-4'-Phosphopantothenoyl-L-cysteine <=> Pantetheine 4'-phosphate. (R)-4'-Phosphopantothenoyl-L-cysteine <=> Pantetheine 4'-phosphate + CO2 (R03269, EC 4.1.1.36). Catalysed by phosphopantothenoylcysteine decarboxylase: PFDG_01824.
- 5-O-(1-Carboxyvinyl)-3-phosphoshikimate <=> Chorismate. 5-O-(1-Carboxyvinyl)-3-phosphoshikimate <=> Chorismate + Orthophosphate (R01714, EC 4.2.3.5). Catalysed by chorismate synthase: PFDG_02781.
- Acetate <=> Acetyl-CoA. ATP + Acetate + CoA <=> AMP + Diphosphate + Acetyl-CoA (R00235, EC 6.2.1.1). Catalysed by acetyl-CoA synthetase: PFDG_03330.
- AMP <=> IMP. AMP + H2O <=> IMP + Ammonia (R00181, EC 3.5.4.6). Catalysed by AMP deaminase: PFDG_03326.
- IMP <=> Inosine. IMP + H2O <=> Inosine + Orthophosphate (R01126, EC 3.1.3.99, 3.1.3.-). Catalysed by IMP and pyridine-specific 5'-nucleotidase: PFDG_02232.
- Adenosine <=> Inosine. Adenosine + H2O <=> Inosine + Ammonia (R01560, EC 3.5.4.4). Catalysed by adenosine deaminase: PFDG_03636.
- Thiamine <=> Thiamin diphosphate. ATP + Thiamine <=> AMP + Thiamin diphosphate (R00619, EC 2.7.6.2). Catalysed by thiamine pyrophosphokinase: PFDG_04163.
- L-Glutamine <=> Carbamoyl phosphate. 2 ATP + L-Glutamine + HCO3- + H2O <=> 2 ADP + Orthophosphate + L-Glutamate + Carbamoyl phosphate (R00575, EC 6.3.5.5). Catalysed by carbamoyl-phosphate synthase: PFDG_00387.
- (S)-Dihydroorotate <=> Orotate. (S)-Dihydroorotate + Quinone <=> Orotate + Hydroquinone (R01868, EC 1.3.5.2). Catalysed by dihydroorotate dehydrogenase: PFDG_00239.
- 7,8-Dihydroneopterin 3'-triphosphate <=> 6-Pyruvoyltetrahydropterin. 7,8-Dihydroneopterin 3'-triphosphate <=> 6-Pyruvoyltetrahydropterin + Triphosphate (R04286, EC 4.2.3.12). Catalysed by dihydroneopterin triphosphate aldolase (PTPS-III) / 6-pyruvoyltetrahydropterin synthase: PFDG_00795.
- L-Arginine <=> L-Ornithine + Urea. L-Arginine + H2O <=> L-Ornithine + Urea (R00551, EC 3.5.3.1). Catalysed by arginase: PFDG_04401.
- L-Tyrosine <=> 3-(4-Hydroxyphenyl)pyruvate. L-Tyrosine + 2-Oxoglutarate <=> 3-(4-Hydroxyphenyl)pyruvate + L-Glutamate (R00734, EC 2.6.1.1). Catalysed by aspartate aminotransferase, mitochondrial: PFDG_01318.
- 3-Hydroxypropionyl-CoA <=> 3-Hydroxypropanoate. 3-Hydroxypropanoate + CoA <=> 3-Hydroxypropionyl-CoA + H2O (R03158, EC 3.1.2.4). Catalysed by 3-hydroxyisobutyryl-CoA hydrolase: PFDG_00281.
- 3-Dehydrosphinganine <=> Sphinganine. Sphinganine + NADP+ <=> 3-Dehydrosphinganine + NADPH + H+ (R02978, EC 1.1.1.102). Catalysed by 3-dehydrosphinganine reductase: PFDG_01233.
- GDP-mannose <=> GDP-4-dehydro-6-deoxy-D-mannose. GDP-mannose <=> GDP-4-dehydro-6-deoxy-D-mannose + H2O (R00888, EC 4.2.1.47). Catalysed by GDPmannose 4,6-dehydratase: PFDG_03390.
- N-Acetyl-alpha-D-galactosamine 1-phosphate <=> UDP-N-acetyl-D-galactosamine. UTP + N-Acetyl-alpha-D-galactosamine 1-phosphate <=> Diphosphate + UDP-N-acetyl-D-galactosamine (R10183, EC 2.7.7.83). Catalysed by UDP-N-acetylglucosamine/UDP-N-acetylgalactosamine diphosphorylase: PFDG_02718.
- Phenylpyruvate <=> L-Phenylalanine. L-Phenylalanine + 2-Oxoglutarate <=> Phenylpyruvate + L-Glutamate (R00694, EC 2.6.1.1). Catalysed by aspartate aminotransferase, mitochondrial: PFDG_01318.
- 1-Acylglycerol <=> Glycerol. 1-Acylglycerol + H2O <=> Glycerol + Fatty acid (R01351, EC 3.1.1.23). Catalysed by acylglycerol lipase: PFDG_00140.
- Ethanolamine <=> Ethanolamine phosphate. ATP + Ethanolamine <=> ADP + Ethanolamine phosphate (R01468, EC 2.7.1.82). Catalysed by ethanolamine kinase: PFDG_04166.
- Phosphatidylserine <=> Phosphatidylethanolamine. Phosphatidylserine <=> Phosphatidylethanolamine + CO2 (R02055, EC 4.1.1.65). Catalysed by phosphatidylserine decarboxylase: PFDG_03563.
- D-Glucuronate 1-phosphate <=> UDP-glucuronate. UTP + D-Glucuronate 1-phosphate <=> Diphosphate + UDP-glucuronate (R01381, EC 2.7.7.64). Catalysed by UDP-sugar pyrophosphorylase: PFDG_01194.
- D-Glucose 1-phosphate <=> D-Glucose 6-phosphate (R08639, EC 5.4.2.2). Catalysed by phosphoglucomutase: PFDG_03764.
- beta-L-Arabinose 1-phosphate <=> UDP-L-arabinose. UTP + beta-L-Arabinose 1-phosphate <=> Diphosphate + UDP-L-arabinose (R03077, EC 2.7.7.64). Catalysed by UDP-sugar pyrophosphorylase: PFDG_01194.
- Hexadecanoic acid <=> Palmitoyl-CoA. ATP + Hexadecanoic acid + CoA <=> AMP + Palmitoyl-CoA + Diphosphate (R01280, EC 6.2.1.3). Catalysed by long-chain-fatty-acid---CoA ligase: PFDG_00491, PFDG_01125, PFDG_02960, PFDG_03056, PFDG_03180, PFDG_03387, PFDG_04125, PFDG_04135.
- Ubiquinone + Succinate <=> Ubiquinol + Fumarate (R13223, EC 1.3.5.1). Catalysed by succinate dehydrogenase (ubiquinone) flavoprotein subunit: PFDG_02621; succinate dehydrogenase (ubiquinone) iron-sulfur subunit: PFDG_04097.
- D-Ribose 5-phosphate <=> 5-Phospho-alpha-D-ribose 1-diphosphate. ATP + D-Ribose 5-phosphate <=> AMP + 5-Phospho-alpha-D-ribose 1-diphosphate (R01049, EC 2.7.6.1). Catalysed by ribose-phosphate pyrophosphokinase: PFDG_01424, PFDG_04197.
- (Glc)3 (GlcNAc)2 (Man)9 (PP-Dol)1 + Protein asparagine <=> Dolichyl diphosphate + (Glc)3 (GlcNAc)2 (Man)9 (Asn)1. Protein asparagine + G00008 <=> Dolichyl diphosphate + G00009 (R05976, EC 2.4.99.18). Catalysed by dolichyl-diphosphooligosaccharide---protein glycosyltransferase: PFDG_02901; dolichyl-diphosphooligosaccharide---protein glycosyltransferase subunit DAD1/OST2: PFDG_00134; dolichyl-diphosphooligosaccharide---protein glycosyltransferase subunit DDOST/WBP1: PFDG_01463.
- D-Ribose 5-phosphate + D-Glyceraldehyde 3-phosphate + L-Glutamine <=> Pyridoxal phosphate. D-Ribose 5-phosphate + D-Glyceraldehyde 3-phosphate + L-Glutamine <=> Pyridoxal phosphate + L-Glutamate + 3 H2O + Orthophosphate (R10089, EC 4.3.3.6). Catalysed by pyridoxal 5'-phosphate synthase pdxS subunit: PFDG_03138.
- 2-Oxoadipate <=> Glutaryl-CoA. 2-Oxoadipate + CoA + NAD+ <=> Glutaryl-CoA + CO2 + NADH + H+ (R01933, EC 1.2.1.-). Catalysed by dihydrolipoyl dehydrogenase: PFDG_01826, PFDG_01917; 2-oxoglutarate dehydrogenase E2 component (dihydrolipoamide succinyltransferase): PFDG_00626.
- Malonyl-[acyl-carrier protein] + Hexadecanoyl-[acp] <=> 3-Oxostearoyl-[acp]. Hexadecanoyl-[acp] + Malonyl-[acyl-carrier protein] <=> 3-Oxostearoyl-[acp] + Acyl-carrier protein + CO2 (R07762, EC 2.3.1.179). Catalysed by 3-oxoacyl-[acyl-carrier-protein] synthase II: PFDG_01415.
- 3-Oxostearoyl-[acp] <=> (3R)-3-Hydroxyoctadecanoyl-[acyl-carrier protein]. 3-Oxostearoyl-[acp] + NADPH + H+ <=> (3R)-3-Hydroxyoctadecanoyl-[acyl-carrier protein] + NADP+ (R07763, EC 1.1.1.100). Catalysed by 3-oxoacyl-[acyl-carrier protein] reductase: PFDG_02160.
- (3R)-3-Hydroxyoctadecanoyl-[acyl-carrier protein] <=> (2E)-Octadecenoyl-[acp]. (3R)-3-Hydroxyoctadecanoyl-[acyl-carrier protein] <=> (2E)-Octadecenoyl-[acp] + H2O (R07764, EC 2.3.1.-, 4.2.1.-). Catalysed by 3-hydroxyacyl-[acyl-carrier-protein] dehydratase: PFDG_02536.
- (2E)-Octadecenoyl-[acp] <=> Octadecanoyl-[acyl-carrier protein]. (2E)-Octadecenoyl-[acp] + NADH + H+ <=> Octadecanoyl-[acyl-carrier protein] + NAD+ (R07765, EC 1.3.1.9). Catalysed by enoyl-[acyl-carrier protein] reductase I: PFDG_02817.
- Octanoic acid <=> [Lipoyl-carrier protein E2]-N6-octanoyl-L-lysine. ATP + Octanoic acid + Lipoyl-carrier protein E2 <=> [Lipoyl-carrier protein E2]-N6-octanoyl-L-lysine + AMP + Diphosphate (R12429, EC 6.3.1.20). Catalysed by lipoate---protein ligase: PFDG_01811.
- Palmitoyl-CoA + Retinol <=> CoA + Retinyl palmitate (R02367, EC 2.3.1.76). Catalysed by diacylglycerol O-acyltransferase 1: PFDG_00612.
- Links Retinol and Retinyl ester. Acyl-CoA + Retinol <=> CoA + Retinyl ester (R02366, EC 2.3.1.76). Catalysed by diacylglycerol O-acyltransferase 1: PFDG_00612.
- 11-cis-Retinol <=> 11-cis-Retinyl palmitate. Palmitoyl-CoA + 11-cis-Retinol <=> CoA + 11-cis-Retinyl palmitate (R08381, EC 2.3.1.76). Catalysed by diacylglycerol O-acyltransferase 1: PFDG_00612.
- CoA <=> Acyl-carrier protein. CoA + Apo-[acyl-carrier protein] <=> Adenosine 3',5'-bisphosphate + Acyl-carrier protein (R01625, EC 2.7.8.7). Catalysed by holo-[acyl-carrier protein] synthase: PFDG_00929.
- Malonyl-CoA <=> Very-long-chain 3-oxoacyl-CoA. Very-long-chain acyl-CoA + Malonyl-CoA <=> Very-long-chain 3-oxoacyl-CoA + CO2 + CoA (R10825, EC 2.3.1.199). Catalysed by elongation of very long chain fatty acids protein 4: PFDG_03954.
- Carnosine <=> beta-Alanyl-N(pi)-methyl-L-histidine. S-Adenosyl-L-methionine + Carnosine <=> S-Adenosyl-L-homocysteine + beta-Alanyl-N(pi)-methyl-L-histidine (R02144, EC 2.1.1.22). Catalysed by carnosine N-methyltransferase: PFDG_02055.
- Propanoyl-CoA <=> Enzyme N6-(S-propyldihydrolipoyl)lysine. Propanoyl-CoA + Enzyme N6-(dihydrolipoyl)lysine <=> CoA + Enzyme N6-(S-propyldihydrolipoyl)lysine (R10998, EC 2.3.1.168). Catalysed by 2-oxoisovalerate dehydrogenase E2 component (dihydrolipoyl transacylase): PFDG_01729.
- L-Glutamate <=> L-Glutamine. L-Glutamine + H2O <=> L-Glutamate + Ammonia (R00256, EC 6.3.5.5). Catalysed by carbamoyl-phosphate synthase: PFDG_00387.
